EMBL GEMs Lactobacillus sakei FAM18311: Valine, leucine, and isoleucine metabolism
Organism: Lactobacillus sakei FAM18311
5 reactions and 2 genes.
The model file names no subsystems; reactions are grouped by the subsystem or pathway that their identifiers have in BiGG, VMH, KEGG or MetaCyc, so a group may be only a fragment of its pathway.

- H+ + 2 Pyruvate → (S)-2-Acetolactate + CO2 in the cytosol. Acetolactate synthase (EC 2.2.1.6), encoded by WP_076632499.1.
- L-Threonine → 2-Oxobutanoate + Ammonium in the cytosol. L-threonine deaminase (EC 4.3.1.19), encoded by WP_011374281.1.
- 2-Oxobutanoate + H+ + Pyruvate → (S)-2-Aceto-2-hydroxybutanoate + CO2 in the cytosol. 2-aceto-2-hydroxybutanoate synthase (EC 2.2.1.6), encoded by WP_076632499.1.
- (S)-2-Aceto-2-hydroxybutanoate + H+ + NADPH ⇌ (R)-2,3-Dihydroxy-3-methylpentanoate + NADP+ in the cytosol. Ketol-acid reductoisomerase (2-Acetolactate) (EC 1.1.1.86), no gene assigned.
- H2O + NAD+ + L-Valine ⇌ 3-Methyl-2-oxobutanoate + H+ + NADH + Ammonium in the cytosol. Valine dehydrogenase (EC 1.4.1.23, 1.4.1.9), no gene assigned.

Genes: WP_076632499.1, WP_011374281.1